Pathway: Shigellosis - Klebsiella sp. X13
KEGG pathway rao05131
Organism: Klebsiella sp. X13 (Prokaryotes > Bacteria > Enterobacteria > Klebsiella)
Genes are placed on KEGG's reference pathway by orthology. The organism may not use every step.
Class: Human Diseases > Infectious disease: bacterial

[Genes]
* DSD31_03825: fimbrial protein [K07345]
* DSD31_03845: type 1 fimbrial protein [K07345]
* DSD31_04630: type 1 fimbrial protein [K07345]
* DSD31_04645: fimbrial protein [K07345]
* DSD31_04650: type 1 fimbrial protein [K07345]
* DSD31_05780: type 1 fimbrial protein [K07345]
* DSD31_05795: fimbrial protein [K07345]
* DSD31_22730: hypothetical protein [K07345]
